Pathway: Cysteine and methionine metabolism - Campylobacter jejuni RM1221
KEGG pathway cjr00270
Organism: Campylobacter jejuni RM1221 (Prokaryotes > Bacteria > Campylobacterota > Campylobacter)
Derived from the reference map by orthology, which does not show that the pathway is active here.
Class: Metabolism > Amino acid metabolism

[Cysteine biosynthesis, serine => cysteine (module M00021, complete in this genome)]
1) L-Serine <=> O-Acetyl-L-serine. L-Serine + Acetyl-CoA <=> O-Acetyl-L-serine + CoA (R00586, EC 2.3.1.30). Catalysed by serine O-acetyltransferase: cysE (CJE0854).
2) O-Acetyl-L-serine + Hydrogen sulfide => L-Cysteine. O-Acetyl-L-serine + Hydrogen sulfide <=> L-Cysteine + Acetate (R00897, EC 2.5.1.47). Catalysed by cysteine synthase: cysK (CJE0990).

[Methionine biosynthesis, aspartate => homoserine => methionine (module M00017, partly present)]
1) L-Aspartate => 4-Phospho-L-aspartate. ATP + L-Aspartate <=> ADP + 4-Phospho-L-aspartate (R00480, EC 2.7.2.4). Catalysed by aspartate kinase: CJE0685.
2) 4-Phospho-L-aspartate => L-Aspartate 4-semialdehyde. L-Aspartate 4-semialdehyde + Orthophosphate + NADP+ <=> 4-Phospho-L-aspartate + NADPH + H+ (R02291, EC 1.2.1.11). Catalysed by aspartate-semialdehyde dehydrogenase: asd (CJE1167).
3) L-Aspartate 4-semialdehyde <=> L-Homoserine. L-Homoserine + NAD+ <=> L-Aspartate 4-semialdehyde + NADH + H+ (R01773, EC 1.1.1.3). Catalysed by homoserine dehydrogenase: hom (CJE0145). Alternatively: L-Homoserine + NADP+ <=> L-Aspartate 4-semialdehyde + NADPH + H+ (R01775, EC 1.1.1.3). Catalysed by homoserine dehydrogenase: hom.
4) L-Homoserine <=> O-Succinyl-L-homoserine. Succinyl-CoA + L-Homoserine <=> CoA + O-Succinyl-L-homoserine (R01777, EC 2.3.1.46). Catalysed by homoserine O-succinyltransferase/O-acetyltransferase: metA (CJE1894).
5) O-Succinyl-L-homoserine => L-Cystathionine. Reaction R03260. No gene is listed for this step.
6) From the product of step 3: L-Homoserine => O-Phospho-L-homoserine. ATP + L-Homoserine <=> ADP + O-Phospho-L-homoserine (R01771, EC 2.7.1.39). Catalysed by homoserine kinase: thrB (CJE0129).
7) O-Phospho-L-homoserine => L-Cystathionine. Reaction R13363. No gene is listed for this step.
8) L-Cystathionine => L-Homocysteine. L-Cystathionine + H2O <=> L-Homocysteine + Ammonia + Pyruvate (R01286, EC 4.4.1.13). Catalysed by cysteine-S-conjugate beta-lyase: metC (CJE1581).
9) L-Homocysteine => L-Methionine. 5-Methyltetrahydropteroyltri-L-glutamate + L-Homocysteine <=> Tetrahydropteroyltri-L-glutamate + L-Methionine (R04405, EC 2.1.1.14). Catalysed by 5-methyltetrahydropteroyltriglutamate--homocysteine methyltransferase: metE (CJE1335).

[Further reactions]
- L-Methionine => S-Adenosyl-L-methionine. Orthophosphate + Diphosphate + S-Adenosyl-L-methionine <=> ATP + L-Methionine + H2O (R00177, EC 2.5.1.6). Catalysed by S-adenosylmethionine synthetase: metK (CJE1239).
- 5'-Methylthioadenosine => 5-Methylthio-D-ribose. 5'-Methylthioadenosine + H2O <=> Adenine + 5-Methylthio-D-ribose (R01401, EC 3.2.2.9). Catalysed by adenosylhomocysteine/aminodeoxyfutalosine nucleosidase: mtnA (CJE0112).
- 5'-Methylthioadenosine => S-Methyl-5-thio-D-ribose 1-phosphate. 5'-Methylthioadenosine + Orthophosphate <=> Adenine + S-Methyl-5-thio-D-ribose 1-phosphate (R01402, EC 2.4.2.28). Catalysed by purine-nucleoside/S-methyl-5'-thioadenosine phosphorylase / adenosine deaminase: CJE1352.
- S-Adenosyl-L-homocysteine => S-Ribosyl-L-homocysteine. S-Adenosyl-L-homocysteine + H2O <=> S-Ribosyl-L-homocysteine + Adenine (R00194, EC 3.2.2.9). Catalysed by adenosylhomocysteine/aminodeoxyfutalosine nucleosidase: mtnA.
- S-Ribosyl-L-homocysteine => L-Homocysteine. S-Ribosyl-L-homocysteine <=> (S)-4,5-Dihydroxypentane-2,3-dione + L-Homocysteine (R01291, EC 4.4.1.21). Catalysed by S-ribosylhomocysteine lyase: luxS (CJE1332).
- Methanethiol => L-Methionine. O-Acetyl-L-homoserine + Methanethiol <=> L-Methionine + Acetate (R00651, EC 2.5.1.49). Catalysed by O-acetylhomoserine (thiol)-lyase: metX (CJE1895).
- L-Homoserine => O-Acetyl-L-homoserine. Acetyl-CoA + L-Homoserine <=> CoA + O-Acetyl-L-homoserine (R01776, EC 2.3.1.31). Catalysed by homoserine O-succinyltransferase/O-acetyltransferase: metA.
- O-Acetyl-L-homoserine => L-Homocysteine. O-Acetyl-L-homoserine + Hydrogen sulfide <=> L-Homocysteine + Acetate (R01287, EC 2.5.1.49). Catalysed by O-acetylhomoserine (thiol)-lyase: metX.
- O-Acetyl-L-homoserine => L-Homocysteine. O-Acetyl-L-homoserine + Thiosulfate + Thioredoxin + H+ <=> L-Homocysteine + Sulfite + Thioredoxin disulfide + Acetate (R02026). Catalysed by O-acetylhomoserine (thiol)-lyase: metX.
- 2-Oxobutanoate <=> (S)-2-Aminobutanoate. (S)-2-Aminobutanoate + 2-Oxoglutarate <=> 2-Oxobutanoate + L-Glutamate (R10991, EC 2.6.1.42). Catalysed by branched-chain amino acid aminotransferase: ilvE (CJE0318).
- L-Cysteine <=> Pyruvate. L-Cysteine + H2O <=> Hydrogen sulfide + Pyruvate + Ammonia (R00782, EC 4.4.1.13). Catalysed by cysteine-S-conjugate beta-lyase: metC.
- 3-Sulfino-L-alanine => 3-Sulfinylpyruvate. 3-Sulfino-L-alanine + 2-Oxoglutarate <=> 3-Sulfinylpyruvate + L-Glutamate (R02619, EC 2.6.1.1). Catalysed by aspartate aminotransferase: aspC (CJE0853).
- Mercaptopyruvate => 3-Mercaptolactate. 3-Mercaptolactate + NAD+ <=> Mercaptopyruvate + NADH + H+ (R03104, EC 1.1.1.27). Catalysed by L-lactate dehydrogenase: ldh (CJE1301).
- L-Cysteine <=> Mercaptopyruvate. L-Cysteine + 2-Oxoglutarate <=> Mercaptopyruvate + Glutamate (R00896, EC 2.6.1.1). Catalysed by aspartate aminotransferase: aspC.
- L-Cysteate <=> 3-Sulfopyruvate. L-Cysteate + 2-Oxoglutarate <=> 3-Sulfopyruvate + L-Glutamate (R02433, EC 2.6.1.1). Catalysed by aspartate aminotransferase: aspC.
- L-Cystine => Thiocysteine. L-Cystine + H2O <=> Pyruvate + Ammonia + Thiocysteine (R02408, EC 4.4.1.13). Catalysed by cysteine-S-conjugate beta-lyase: metC.
- L-Serine => Dehydroalanine. L-Serine <=> Dehydroalanine + H2O (R00590, EC 4.3.1.17). Catalysed by L-serine dehydratase: sdaA (CJE1796).
- O-Phospho-L-serine <=> 3-Phosphonooxypyruvate. O-Phospho-L-serine + 2-Oxoglutarate <=> 3-Phosphonooxypyruvate + L-Glutamate (R04173, EC 2.6.1.52). Catalysed by phosphoserine aminotransferase: serC (CJE0371).
- 3-Phosphonooxypyruvate <=> 3-Phospho-D-glycerate. 3-Phospho-D-glycerate + NAD+ <=> 3-Phosphonooxypyruvate + NADH + H+ (R01513, EC 1.1.1.95). Catalysed by D-3-phosphoglycerate dehydrogenase / 2-oxoglutarate reductase: serA (CJE0970).
- O-Phospho-L-serine => L-Cysteine. O-Phospho-L-serine + Hydrogen sulfide <=> L-Cysteine + Orthophosphate (R07274, EC 2.5.1.47). Catalysed by cysteine synthase: cysK.
- 1-Aminocyclopropane-1-carboxylate => 2-Oxobutanoate. 1-Aminocyclopropane-1-carboxylate + H2O <=> 2-Oxobutanoate + Ammonia (R00997, EC 3.5.99.7). Catalysed by 1-aminocyclopropane-1-carboxylate deaminase: CJE0703.
- (2R)-3-Sulfolactate <=> 3-Sulfopyruvate. (2R)-3-Sulfolactate + NAD+ <=> 3-Sulfopyruvate + NADH + H+ (R07136, EC 1.1.1.37). Catalysed by malate dehydrogenase: mdh (CJE0636).

[Modules complete in this genome]
- Cysteine biosynthesis, serine => cysteine (M00021)
